EMBL GEMs Prevotella enoeca F0113: Amino Acid Metabolism
Organism: Prevotella enoeca F0113
3 reactions and 4 genes.
The model file names no subsystems; reactions are grouped by the subsystem or pathway that their identifiers have in BiGG, VMH, KEGG or MetaCyc, so a group may be only a fragment of its pathway.

1. Carboxyspermidine dehydrogenase, EC 1.5.1.43
   L-Aspartate 4-semialdehyde + H+ + Nicotinamide adenine dinucleotide phosphate - reduced + Putrescine → H2O + Nicotinamide adenine dinucleotide phosphate + Carboxyspermidine  (cytosol)
   Genes: WP_060544415.1

2. Carboxynorspermidine decarboxylase, EC 4.1.1.96
   H+ + Carboxyspermidine → CO2 + Spermidine  (cytosol)
   Genes: WP_025065789.1

3. Pyridoxal-5-phosphate synthase
   Glyceraldehyde 3-phosphate + L-Glutamine + Alpha-D-Ribose 5-phosphate → L-Glutamate + H+ + 3 H2O + Phosphate + Pyridoxal 5'-phosphate  (cytosol)
   Genes: WP_025066269.1 and WP_060544382.1